1359162.3 (emmamglass/Bacterial_Pathogens_GENRE_Database): Riboflavin metabolism
Organism: Anaplasma phagocytophilum str. Webster
9 reactions and 8 genes.
The model file names no subsystems; reactions are grouped by the subsystem or pathway that their identifiers have in BiGG, VMH, KEGG or MetaCyc, so a group may be only a fragment of its pathway.
Identifiers like aph:APH_1332 are KEGG genes, often of other species, which seem to stand in for this genome's matching genes.

1. 3,4-Dihydroxy-2-butanone 4-phosphate synthase, EC 4.1.99.12
   D-Ribulose5-phosphate => Formate + 3-4-dihydroxy-2-butanone4-phosphate + H+  (cytosol)
   Genes: aph:APH_1332

2. 5-amino-6-(D-ribitylamino)uracil butanedionetransferase, EC 2.5.1.78
   4--1-D-Ribitylamino-5-aminouracil + 3-4-dihydroxy-2-butanone4-phosphate => 6-7-Dimethyl-8--1-D-ribityllumazine + 2 H2O + Phosphate + H+  (cytosol)
   Genes: apha:WSQ_02600

3. 6,7-Dimethyl-8-(1-D-ribityl)lumazine:6,7-dimethyl-8-(1-D-ribityl), EC 2.5.1.9
   H+ + 2 6-7-Dimethyl-8--1-D-ribityllumazine => Riboflavin + 4--1-D-Ribitylamino-5-aminouracil  (cytosol)
   Genes: aph:APH_0106

4. ATP:riboflavin 5'-phosphotransferase, EC 2.7.1.26
   Riboflavin + ATP <=> FMN + ADP  (cytosol)
   Genes: sbr:SY1_23010 or aph:APH_1161

5. ATP:FMN adenylyltransferase, EC 2.7.7.2
   ATP + FMN => FAD + PPi  (cytosol)
   Genes: sbr:SY1_23010 or aph:APH_1161

6. GTP 7,8-8,9-dihydrolase (diphosphate-forming), EC 3.5.4.25
   3 H2O + GTP => 2,5-Diamino-6-(5'-phosphoribosylamino)-4-pyrimidineone + PPi + Formate + 3 H+  (cytosol)
   Genes: apy:YYU_06100 or aph:APH_1314

7. 2,5-Diamino-6-hydroxy-4-(5-phosphoribosylamino)-pyrimidine 2-aminohydrolase, EC 3.5.4.26
   H2O + H+ + 2,5-Diamino-6-(5'-phosphoribosylamino)-4-pyrimidineone => 5-Amino-6--5-phosphoribosylaminouracil + NH3  (cytosol)
   Genes: aph:APH_0037

8. 5-Amino-6-(5-Phosphoribitylamino)Uracil:Nadp+ 1'-Oxidoreductase, EC 1.1.1.193
   5-Amino-6--5-phosphoribitylaminouracil + NADP <=> NADPH + H+ + 5-Amino-6--5-phosphoribosylaminouracil  (cytosol)
   Genes: aph:APH_0037

9. pyrimidine phosphatase, EC 3.1.3.-, 3.1.3.104
   H2O + 5-Amino-6--5-phosphoribitylaminouracil => Phosphate + 4--1-D-Ribitylamino-5-aminouracil  (cytosol)